One subsystem of AGORA2 Escherichia coli O157 H7 str EC4084, a genome-scale metabolic model of Escherichia coli O157 H7 str EC4084, version 2.01: 76 reactions and 45 genes.

- 2,3-cyclic UMP(1-) + H2O -> 3-UMP(2-) + H+ in the cytosol. 2,3-Cyclic UMP 3-nucleotidohydrolase (EC 3.1.4.16), encoded by EC4084_RS00685.
- 2,3-Cyclic CMP + H2O -> 3-cmp + H+ in the cytosol. 2,3-Cyclic CMP 3-nucleotidohydrolase (EC 3.1.4.16), encoded by EC4084_RS00685.
- 2,3-Cyclic AMP + H2O -> 3-AMP(2-) + H+ in the cytosol. 2,3-Cyclic AMP 3-nucleotidohydrolase (EC 3.1.4.16), encoded by EC4084_RS00685.
- 2,3-Cyclic GMP + H2O -> 3-GMP + H+ in the cytosol. 2,3-Cyclic GMP 3-nucleotidohydrolase (EC 3.1.4.16), encoded by EC4084_RS00685.
- AMP + ATP <-> 2 ADP in the cytosol. Adenylate Kinase (EC 2.7.4.3), encoded by 702432.3.1139_17.peg.
- AMP + triphosphate(5-) <-> ADP + Diphosphate in the cytosol. adenylate kinase (Inorganic triphosphate) (EC 2.7.4.3), encoded by EC4084_RS05905.
- AMP + GTP <-> ADP + GDP in the cytosol. Adentylate Kinase (GTP) (EC 2.7.4.10, 2.7.4.4), encoded by 702432.3.1139_17.peg.
- ATP -> 3,5-cyclic AMP(1-) + Diphosphate in the cytosol. Adenylate Cyclase (EC 4.6.1.1), encoded by (EC4084_RS10610 or EC4084_RS10935) or (EC4084_RS10935 or EC4084_RS10610).
- ADPribose + H2O -> AMP + 2 H+ + alpha-D-Ribose 5-phosphate in the cytosol. ADPribose Diphosphatase (EC 3.6.1.13), encoded by EC4084_RS10850.
- P(1),P(4)-bis(5-adenosyl) tetraphosphate(4-) + H2O -> 2 ADP + 2 H+ in the cytosol. Ap4A hydrolase (EC 3.6.1.41), encoded by EC4084_RS26935.
- H2O + adenosine 3,5-bismonophosphate(4-) -> AMP + phosphate in the cytosol. 3, 5-Bisphosphate Nucleotidase (EC 3.1.3.7, 3.1.3.97), encoded by EC4084_RS00690.
- ATP + Cytidine -> ADP + CMP + H+ in the cytosol. ATPcytidine 5-Phosphotransferase (EC 2.7.1.213, 2.7.1.48), encoded by EC4084_RS08375.
- Cytidine + GTP -> CMP + GDP + H+ in the cytosol. cytidine kinase (GTP) (EC 2.7.1.213, 2.7.1.48), encoded by EC4084_RS08375.
- ATP + CMP <-> ADP + CDP in the cytosol. Cytidylate Kinase (CMP) (EC 2.7.4.14, 2.7.4.25), encoded by EC4084_RS22615.
- AMP + CTP <-> ADP + CDP in the cytosol. adenylate kinase (CTP), encoded by 702432.3.1139_17.peg.
- ATP + CDP <-> ADP + CTP in the cytosol. Nucleoside-Diphosphate Kinase (ATP:CDP) (EC 2.7.4.6), encoded by EC4084_RS03675.
- CTP + H2O + H+ -> Ammonium + UTP in the cytosol. dCTP deaminase (EC 3.5.4.13), encoded by EC4084_RS08370.
- ATP + Ammonium + UTP -> ADP + CTP + 2 H+ + phosphate in the cytosol. CTP Synthase (NH3) (EC 6.3.4.2), encoded by EC4084_RS13975.
- CTP + Reduced thioredoxin -> dCTP + H2O + Oxidized thioredoxin in the cytosol. ribonucleoside-triphosphate reductase (CTP) (EC 1.17.4.2), encoded by EC4084_RS00805.
- AMP + dCTP <-> ADP + dCDP in the cytosol. adenylate kinase (dCTP), encoded by 702432.3.1139_17.peg.
- ATP + dCMP <-> ADP + dCDP in the cytosol. Cytidylate Kinase (dCMP) (EC 2.7.4.13, 2.7.4.14, 2.7.4.25), encoded by EC4084_RS22615.
- ATP + dCDP <-> ADP + dCTP in the cytosol. Nucleoside-Diphosphate Kinase (ATP:dCDP) (EC 2.7.4.6), encoded by EC4084_RS03675.
- dCTP + H2O + H+ -> dUTP + Ammonium in the cytosol. dCTP deaminase (EC 3.5.4.13), encoded by EC4084_RS08370.
- AMP + dUTP <-> ADP + dUDP in the cytosol. adenylate kinase (dUTP), encoded by 702432.3.1139_17.peg.
- ATP + dUDP <-> ADP + dUTP in the cytosol. Nucleoside-Diphosphate Kinase (ATP:dUDP) (EC 2.7.4.6), encoded by EC4084_RS03675.
- Cytidine + UTP -> CMP + H+ + UDP in the cytosol. UTPcytidine 5-phosphotransferase (EC 2.7.1.48), encoded by EC4084_RS08375.
- ATP + UDP <-> ADP + UTP in the cytosol. Nucleoside-Diphosphate Kinase (ATP:UDP) (EC 2.7.4.6), encoded by 702432.3.698_16.peg.
- Reduced thioredoxin + UTP -> dUTP + H2O + Oxidized thioredoxin in the cytosol. ribonucleoside-triphosphate reductase (UTP) (EC 1.17.4.2), encoded by EC4084_RS00805.
- AMP + UTP <-> ADP + UDP in the cytosol. Uridine triphosphate:AMP phosphotransferase (EC 2.7.4.10), encoded by 702432.3.1139_17.peg.
- CDP + Reduced thioredoxin -> dCDP + H2O + Oxidized thioredoxin in the cytosol. Ribonucleoside-Diphosphate Reductase (CDP) (EC 1.17.4.1), encoded by EC4084_RS20305 or (EC4084_RS07305 and EC4084_RS07315 and EC4084_RS07310) or EC4084_RS20310.
- ATP + dGMP <-> ADP + dGDP in the cytosol. Deoxyguanylate Kinase (dGMP:ATP) (EC 2.7.4.12, 2.7.4.13, 2.7.4.8), encoded by EC4084_RS28025 or EC4084_RS19585.
- AMP + dGTP <-> ADP + dGDP in the cytosol. adenylate kinase (dGTP), encoded by 702432.3.1139_17.peg.
- ATP + dGDP <-> ADP + dGTP in the cytosol. Nucleoside-Diphosphate Kinase (ATP:dGDP) (EC 2.7.4.6), encoded by EC4084_RS03675.
- ATP + Deoxyuridine -> ADP + dUMP + H+ in the cytosol. Deoxyuridine Kinase (ATP:Deoxyuridine) (EC 2.7.1.145, 2.7.1.21), encoded by EC4084_RS06460.
- dUMP + 5,10-Methylenetetrahydrofolate -> 7,8-Dihydrofolate + dTMP in the cytosol. Thymidylate Synthase (EC 2.1.1.45), encoded by 702432.3.3617_20.peg.
- ATP + dTMP -> ADP + dTDP in the cytosol. DTMP Kinase (EC 2.7.4.12, 2.7.4.13, 2.7.4.9), encoded by EC4084_RS23130.
- AMP + dTTP <-> ADP + dTDP in the cytosol. adenylate kinase (dTTP), encoded by 702432.3.1139_17.peg.
- ATP + dTDP <-> ADP + dTTP in the cytosol. Nucleoside-Diphosphate Kinase (ATP:dTDP) (EC 2.7.4.6), encoded by EC4084_RS03675.
- Deoxyuridine + phosphate <-> 2-Deoxy-D-ribose 1-phosphate + uracil in the cytosol. Deoxyuridine Phosphorylase (EC 2.4.2.1, 2.4.2.2, 2.4.2.3, 2.4.2.4), encoded by EC4084_RS13230.
- Guanosine 3-diphosphate 5-triphosphate + H2O -> H+ + phosphate + Guanosine 3,5-bis(diphosphate) in the cytosol. guanosine-5-triphosphate,3-diphosphate diphosphatase (EC 3.6.1.40), encoded by EC4084_RS17310.
- H2O + Guanosine 3,5-bis(diphosphate) -> GDP + Diphosphate in the cytosol. guanosine-3,5-bis(diphosphate) 3-diphosphatase (EC 3.1.7.2), encoded by EC4084_RS28035.
- H2O + Inosine -> Hypoxanthine + D-ribose in the cytosol. Inosine hydrolase (EC 3.2.2.8), encoded by EC4084_RS26815 or EC4084_RS20655.
- H2O + Hypoxanthine + NAD+ -> H+ + NADH + Xanthine in the cytosol. hypoxanthine dehydrogenase (EC 1.17.1.4), encoded by EC4084_RS00525 or EC4084_RS18875 or EC4084_RS18870 or EC4084_RS18865.
- phosphate + xanthosine <-> alpha-D-Ribose 1-phosphate + Xanthine in the cytosol. Purine-Nucleoside Phosphorylase (Xanthosine) (EC 2.4.2.-, 2.4.2.1), encoded by EC4084_RS13230.
- Adenosine + phosphate <-> Adenine + alpha-D-Ribose 1-phosphate in the cytosol. Purine-Nucleoside Phosphorylase (Adenosine) (EC 2.4.2.1), encoded by EC4084_RS13230.
- Adenine + H2O + H+ -> Hypoxanthine + Ammonium in the cytosol. adenine deaminase (EC 3.5.4.2), encoded by EC4084_RS02550.
- ATP + GDP <-> ADP + GTP in the cytosol. Nucleoside-Diphosphate Kinase (ATP:GDP) (EC 2.7.4.6), encoded by EC4084_RS03675.
- dAMP(2-) + H2O -> 2-deoxyadenosine + phosphate in the cytosol. 5-Nucleotidase (dAMP) (EC 3.1.3.5, 3.1.3.89), encoded by EC4084_RS25895.
- 2-deoxyadenosine + H2O + H+ -> Deoxyinosine + Ammonium in the cytosol. Deoxyadenosine Deaminase (EC 3.5.4.4), encoded by EC4084_RS18065.
- AMP + H2O -> Adenosine + phosphate in the cytosol. 5-Nucleotidase (AMP) (EC 3.1.3.5), encoded by EC4084_RS25895.
- dGMP + H2O -> Deoxyguanosine + phosphate in the cytosol. 5-Nucleotidase (dGMP) (EC 3.1.3.5, 3.1.3.89), encoded by EC4084_RS25895.
- ADP + Reduced thioredoxin -> dADP + H2O + Oxidized thioredoxin in the cytosol. Ribonucleoside-Diphosphate Reductase (ADP) (EC 1.17.4.1), encoded by EC4084_RS20305 or (EC4084_RS07315 and EC4084_RS07310 and EC4084_RS07305) or EC4084_RS20310.
- AMP + dATP <-> ADP + dADP in the cytosol. adenylate kinase (dATP), encoded by 702432.3.1139_17.peg.
- dATP + GMP <-> dADP + GDP in the cytosol. guanylate kinase (GMPdATP) (EC 2.7.4.8), encoded by EC4084_RS28025 or EC4084_RS19585.
- ATP + dADP <-> ADP + dATP in the cytosol. Nucleoside-Diphosphate Kinase (ATP:dADP) (EC 2.7.4.6), encoded by EC4084_RS03675.
- ATP + dAMP(2-) <-> ADP + dADP in the cytosol. ATP:AMP Phosphotransferase Ec:2.7.4.11, encoded by EC4084_RS05905.
- GDP + Reduced thioredoxin -> dGDP + H2O + Oxidized thioredoxin in the cytosol. Ribonucleoside-Diphosphate Reductase (GDP) (EC 1.17.4.1), encoded by EC4084_RS20305 or (EC4084_RS07310 and EC4084_RS07315 and EC4084_RS07305) or EC4084_RS20310.
- Reduced thioredoxin + UDP -> dUDP + H2O + Oxidized thioredoxin in the cytosol. Ribonucleoside-Diphosphate Reductase (UDP) (EC 1.17.4.1), encoded by EC4084_RS20305 or (EC4084_RS07305 and EC4084_RS07315 and EC4084_RS07310) or EC4084_RS20310.
- ATP + Reduced thioredoxin -> dATP + H2O + Oxidized thioredoxin in the cytosol. ribonucleoside-triphosphate reductase (ATP) (EC 1.17.4.2), encoded by EC4084_RS00805.
- GTP + Reduced thioredoxin -> dGTP + H2O + Oxidized thioredoxin in the cytosol. ribonucleoside-triphosphate reductase (GTP) (EC 1.17.4.2), encoded by EC4084_RS00805.
- ATP + H+ + sulfate -> 5-adenylyl sulfate(2-) + Diphosphate in the cytosol. Sulfate Adenylyltransferase (EC 2.7.7.4), encoded by 702432.3.2668_10.peg or 702432.3.2669_9.peg.
- 5-adenylyl sulfate(2-) + ATP -> ADP + H+ + Phosphoadenosine phosphosulfate in the cytosol. Adenylyl-Sulfate Kinase (EC 2.7.1.25), encoded by 702432.3.2670.peg.
- ATP + Thymidine -> ADP + dTMP + H+ in the cytosol. Thymidine Kinase (ATP:Thymidine) (EC 2.7.1.145, 2.7.1.21), encoded by EC4084_RS06460.
- ATP + UMP <-> ADP + UDP in the cytosol. UMP Kinase (EC 2.7.4.14, 2.7.4.22, 2.7.4.4), no gene assigned.
- L-aspartate + GTP + IMP -> N6-(1,2-Dicarboxyethyl)-AMP + GDP + 2 H+ + phosphate in the cytosol. Adenylosuccinate Synthase (EC 6.3.4.4), encoded by 702432.3.2808.peg.
- Cytidine + ITP(3-) -> CMP + H+ + IDP(3-) in the cytosol. ITPcytidine 5-phosphotransferase (EC 2.7.4.14), encoded by EC4084_RS22615.
- ATP + IDP(3-) <-> ADP + ITP(3-) in the cytosol. Nucleoside-Diphosphate Kinase (ATP:IDP) (EC 2.7.4.6), encoded by EC4084_RS03675.
- ATP + GMP <-> ADP + GDP in the cytosol. Guanylate Kinase (GMP:ATP) (EC 2.7.4.8), encoded by EC4084_RS19585 or EC4084_RS28025.
- GMP + 2 H+ + NADPH -> IMP + NADP+ + Ammonium in the cytosol. GMP Reductase (EC 1.7.1.7), encoded by 702432.3.4591.peg.
- H2O + IMP + NAD+ -> H+ + NADH + Xanthosine 5-phosphate in the cytosol. IMP Dehydrogenase (EC 1.1.1.205), encoded by 702432.3.711_19.peg.
- ATP + L-glutamine + H2O + Xanthosine 5-phosphate -> AMP + L-glutamate + GMP + 2 H+ + Diphosphate in the cytosol. GMP Synthase (EC 6.3.5.2), encoded by 702432.3.710_17.peg.
- GMP + H2O -> Guanosine + phosphate in the cytosol. 5-Nucleotidase (GMP) (EC 3.1.3.5), encoded by EC4084_RS25895.
- Guanosine + H2O -> Guanine + D-ribose in the cytosol. Guanosine ribohydrolase (EC 3.2.2.1), encoded by EC4084_RS20655 or EC4084_RS26815.
- ATP + Guanosine -> ADP + GMP + H+ in the cytosol. guanosine kinase (EC 2.7.1.73), encoded by EC4084_RS05920.
- H2O + Xanthosine 5-phosphate -> phosphate + xanthosine in the cytosol. 5-Nucleotidase (XMP) (EC 3.1.3.5), encoded by EC4084_RS25895.
- H2O + xanthosine -> D-ribose + Xanthine in the cytosol. Xanthosine hydrolase (EC 3.2.2.8), encoded by EC4084_RS26815 or EC4084_RS20655.

Subsystem: Nucleotide interconversion